Cardiolipin Biosynthesis CL(10:0/14:0/20:0/i-20:0) (SMP0599433)

Organism: Rattus norvegicus
Category: Metabolite Pathway / Metabolic
Propagated by homology from SMP0177572

Summary:
Cardiolipin (CL) is an important component of the inner mitochondrial membrane where it constitutes about 20% of the total lipid composition. It is essential for the optimal function of numerous enzymes that are involved in mitochondrial energy metabolism (Wikipedia). Cardiolipin biosynthesis occurs mainly in the mitochondria, but there also exists an alternative synthesis route for CDP-diacylglycerol that takes place in the endoplasmic reticulum. This second route may supplement this pathway. All membrane-localized enzymes are coloured dark green in the image. First, dihydroxyacetone phosphate (or glycerone phosphate) from glycolysis is used by the cytosolic enzyme glycerol-3-phosphate dehydrogenase [NAD(+)] to synthesize sn-glycerol 3-phosphate. Second, the mitochondrial outer membrane enzyme glycerol-3-phosphate acyltransferase esterifies an acyl-group to the sn-1 position of sn-glycerol 3-phosphate to form 1-acyl-sn-glycerol 3-phosphate (lysophosphatidic acid or LPA). Third, the enzyme 1-acyl-sn-glycerol-3-phosphate acyltransferase converts LPA into phosphatidic acid (PA or 1,2-diacyl-sn-glycerol 3-phosphate) by esterifying an acyl-group to the sn-2 position of the glycerol backbone. PA is then transferred to the inner mitochondrial membrane to continue cardiolipin synthesis. Fourth, magnesium-dependent phosphatidate cytidylyltransferase catalyzes the conversion of PA into CDP-diacylglycerol. Fifth, CDP-diacylglycerol--glycerol-3-phosphate 3-phosphatidyltransferase synthesizes phosphatidylglycerophosphate (PGP). Sixth, phosphatidylglycerophosphatase and protein-tyrosine phosphatase dephosphorylates PGP to form phosphatidylglycerol (PG). Last, cardiolipin synthase catalyzes the synthesis of cardiolipin by transferring a phosphatidyl group from a second CDP-diacylglycerol to PG. It requires a divalent metal cation cofactor.

References:
PMID 15057822, PMID 22673903, PMID 15489334, PMID 15632090